A KEGG organism pathway
Organism: Bacillus sp. SD-4 (Prokaryotes > Bacteria > Bacilli > Bacillus)
Genes are placed on KEGG's reference pathway by orthology. The organism may not use every step.

Reaction sequence 1 (genes listed for only part of it)
1. L-Leucine <=> 4-Methyl-2-oxopentanoate. L-Leucine + 2-Oxoglutarate <=> 4-Methyl-2-oxopentanoate + L-Glutamate (R01090, EC 2.6.1.42). Catalysed by branched-chain amino acid aminotransferase: ilvE (LCG60_13425), ilvE (LCG60_22090).
2. 4-Methyl-2-oxopentanoate + Enzyme N6-(lipoyl)lysine => [Dihydrolipoyllysine-residue (2-methylpropanoyl)transferase] S-(3-methylbutanoyl)dihydrolipoyllysine. 4-Methyl-2-oxopentanoate + Thiamin diphosphate <=> 3-Methyl-1-hydroxybutyl-ThPP + CO2 (R07601, EC 1.2.4.4). Catalysed by 2-oxoisovalerate dehydrogenase E1 component subunit alpha: bfmBAA (LCG60_01915); 2-oxoisovalerate dehydrogenase E1 component subunit beta: bfmBAB (LCG60_01910). Then: 3-Methyl-1-hydroxybutyl-ThPP + Enzyme N6-(lipoyl)lysine <=> [Dihydrolipoyllysine-residue (2-methylpropanoyl)transferase] S-(3-methylbutanoyl)dihydrolipoyllysine + Thiamin diphosphate (R07602, EC 1.2.4.4). Catalysed by 2-oxoisovalerate dehydrogenase E1 component subunit alpha: bfmBAA; 2-oxoisovalerate dehydrogenase E1 component subunit beta: bfmBAB.
3. [Dihydrolipoyllysine-residue (2-methylpropanoyl)transferase] S-(3-methylbutanoyl)dihydrolipoyllysine => 3-Methylbutanoyl-CoA + Enzyme N6-(dihydrolipoyl)lysine. 3-Methylbutanoyl-CoA + Enzyme N6-(dihydrolipoyl)lysine <=> CoA + [Dihydrolipoyllysine-residue (2-methylpropanoyl)transferase] S-(3-methylbutanoyl)dihydrolipoyllysine (R04097, EC 2.3.1.168). Catalysed by 2-oxoisovalerate dehydrogenase E2 component (dihydrolipoyl transacylase): LCG60_01905.
4. Enzyme N6-(dihydrolipoyl)lysine => Enzyme N6-(lipoyl)lysine. Enzyme N6-(dihydrolipoyl)lysine + NAD+ <=> Enzyme N6-(lipoyl)lysine + NADH + H+ (R07618, EC 1.8.1.4). Catalysed by dihydrolipoyl dehydrogenase: lpdA (LCG60_00955), lpdA (LCG60_01920), lpdA (LCG60_08980).
5. From the product of step 3: 3-Methylbutanoyl-CoA => 3-Methylcrotonyl-CoA. Reaction R04095. No gene is listed for this step.
6. 3-Methylcrotonyl-CoA => 3-Methylglutaconyl-CoA. Reaction R04138. No gene is listed for this step.
7. 3-Methylglutaconyl-CoA <=> (S)-3-Hydroxy-3-methylglutaryl-CoA. Reaction R02085. No gene is listed for this step.
8. (S)-3-Hydroxy-3-methylglutaryl-CoA => Acetoacetate. (S)-3-Hydroxy-3-methylglutaryl-CoA <=> Acetyl-CoA + Acetoacetate (R01360, EC 4.1.3.4). Catalysed by hydroxymethylglutaryl-CoA lyase: mvaB (LCG60_10010).

Further reactions
  (S)-Methylmalonyl-CoA <=> (R)-Methylmalonyl-CoA. (R)-Methylmalonyl-CoA <=> (S)-Methylmalonyl-CoA (R02765, EC 5.1.99.1). Catalysed by methylmalonyl-CoA/ethylmalonyl-CoA epimerase: LCG60_13070.
  L-Leucine <=> 4-Methyl-2-oxopentanoate. L-Leucine + H2O + NAD+ <=> 4-Methyl-2-oxopentanoate + Ammonia + NADH + H+ (R01088, EC 1.4.1.9). Catalysed by leucine dehydrogenase: LCG60_01930.
  3-Methyl-2-oxobutanoic acid + Thiamin diphosphate => 2-Methyl-1-hydroxypropyl-ThPP. 3-Methyl-2-oxobutanoic acid + Thiamin diphosphate <=> 2-Methyl-1-hydroxypropyl-ThPP + CO2 (R07599, EC 1.2.4.4). Catalysed by 2-oxoisovalerate dehydrogenase E1 component subunit alpha: bfmBAA; 2-oxoisovalerate dehydrogenase E1 component subunit beta: bfmBAB.
  2-Methyl-1-hydroxypropyl-ThPP + Enzyme N6-(lipoyl)lysine <=> [Dihydrolipoyllysine-residue (2-methylpropanoyl)transferase] S-(2-methylpropanoyl)dihydrolipoyllysine + Thiamin diphosphate (R07600, EC 1.2.4.4). Catalysed by 2-oxoisovalerate dehydrogenase E1 component subunit alpha: bfmBAA; 2-oxoisovalerate dehydrogenase E1 component subunit beta: bfmBAB.
  (S)-3-Methyl-2-oxopentanoic acid + Thiamin diphosphate => 2-Methyl-1-hydroxybutyl-ThPP. (S)-3-Methyl-2-oxopentanoic acid + Thiamin diphosphate <=> 2-Methyl-1-hydroxybutyl-ThPP + CO2 (R07603, EC 1.2.4.4). Catalysed by 2-oxoisovalerate dehydrogenase E1 component subunit alpha: bfmBAA; 2-oxoisovalerate dehydrogenase E1 component subunit beta: bfmBAB.
  Enzyme N6-(lipoyl)lysine + 2-Methyl-1-hydroxybutyl-ThPP => [Dihydrolipoyllysine-residue (2-methylpropanoyl)transferase] S-(2-methylbutanoyl)dihydrolipoyllysine + Thiamin diphosphate. 2-Methyl-1-hydroxybutyl-ThPP + Enzyme N6-(lipoyl)lysine <=> [Dihydrolipoyllysine-residue (2-methylpropanoyl)transferase] S-(2-methylbutanoyl)dihydrolipoyllysine + Thiamin diphosphate (R07604, EC 1.2.4.4). Catalysed by 2-oxoisovalerate dehydrogenase E1 component subunit alpha: bfmBAA; 2-oxoisovalerate dehydrogenase E1 component subunit beta: bfmBAB.
  [Dihydrolipoyllysine-residue (2-methylpropanoyl)transferase] S-(2-methylbutanoyl)dihydrolipoyllysine => (S)-2-Methylbutanoyl-CoA + Enzyme N6-(dihydrolipoyl)lysine. (S)-2-Methylbutanoyl-CoA + Enzyme N6-(dihydrolipoyl)lysine <=> CoA + [Dihydrolipoyllysine-residue (2-methylpropanoyl)transferase] S-(2-methylbutanoyl)dihydrolipoyllysine (R03174, EC 2.3.1.168). Catalysed by 2-oxoisovalerate dehydrogenase E2 component (dihydrolipoyl transacylase): LCG60_01905.
  (S)-2-Methylbutanoyl-CoA => 2-Methylbut-2-enoyl-CoA. (S)-2-Methylbutanoyl-CoA + Acceptor <=> 2-Methylbut-2-enoyl-CoA + Reduced acceptor (R03172, EC 1.3.8.1). Catalysed by butyryl-CoA dehydrogenase: acdA (LCG60_24925).
  2-Methylacetoacetyl-CoA => Propanoyl-CoA + Acetyl-CoA. Propanoyl-CoA + Acetyl-CoA <=> CoA + 2-Methylacetoacetyl-CoA (R00927, EC 2.3.1.16). Catalysed by acetyl-CoA acyltransferase: LCG60_18145.
  Acetyl-CoA <=> Acetoacetyl-CoA. 2 Acetyl-CoA <=> CoA + Acetoacetyl-CoA (R00238, EC 2.3.1.16, 2.3.1.9). Catalysed by acetyl-CoA C-acetyltransferase: LCG60_01230, LCG60_19550; acetyl-CoA acyltransferase: LCG60_18145.
  [Dihydrolipoyllysine-residue (2-methylpropanoyl)transferase] S-(2-methylpropanoyl)dihydrolipoyllysine => 2-Methylpropanoyl-CoA + Enzyme N6-(dihydrolipoyl)lysine. 2-Methylpropanoyl-CoA + Enzyme N6-(dihydrolipoyl)lysine <=> CoA + [Dihydrolipoyllysine-residue (2-methylpropanoyl)transferase] S-(2-methylpropanoyl)dihydrolipoyllysine (R02662, EC 2.3.1.168). Catalysed by 2-oxoisovalerate dehydrogenase E2 component (dihydrolipoyl transacylase): LCG60_01905.
  2-Methylpropanoyl-CoA => 2-Methylprop-2-enoyl-CoA. 2-Methylpropanoyl-CoA + Acceptor <=> 2-Methylprop-2-enoyl-CoA + Reduced acceptor (R02661, EC 1.3.8.1). Catalysed by butyryl-CoA dehydrogenase: acdA.
  (S)-3-Hydroxyisobutyrate <=> (S)-Methylmalonate semialdehyde. (S)-3-Hydroxyisobutyrate + NAD+ <=> (S)-Methylmalonate semialdehyde + NADH + H+ (R05066, EC 1.1.1.31). Catalysed by 3-hydroxyisobutyrate dehydrogenase: LCG60_10990.
  (S)-Methylmalonate semialdehyde => Methylmalonate. (S)-Methylmalonate semialdehyde + NAD+ + H2O <=> Methylmalonate + NADH + H+ (R03869, EC 1.2.1.3). Catalysed by aldehyde dehydrogenase (NAD+): LCG60_08720, LCG60_14915, dhaS (LCG60_19900).
  L-Valine <=> 3-Methyl-2-oxobutanoic acid. L-Valine + 2-Oxoglutarate <=> 3-Methyl-2-oxobutanoic acid + L-Glutamate (R01214, EC 2.6.1.42). Catalysed by branched-chain amino acid aminotransferase: ilvE.
  L-Valine <=> 3-Methyl-2-oxobutanoic acid. L-Valine + H2O + NAD+ <=> 3-Methyl-2-oxobutanoic acid + Ammonia + NADH + H+ (R01434, EC 1.4.1.9). Catalysed by leucine dehydrogenase: LCG60_01930.
  2-Methyl-3-oxopropanoate => Propanoyl-CoA. 2-Methyl-3-oxopropanoate + CoA + NAD+ <=> Propanoyl-CoA + CO2 + NADH + H+ (R00922, EC 1.2.1.27). Catalysed by malonate-semialdehyde dehydrogenase (acetylating) / methylmalonate-semialdehyde dehydrogenase: LCG60_10270, LCG60_10985.
  L-Isoleucine => (S)-3-Methyl-2-oxopentanoic acid. L-Isoleucine + H2O + Oxygen <=> (S)-3-Methyl-2-oxopentanoic acid + Ammonia + Hydrogen peroxide (R02197, EC 1.4.3.2). Catalysed by L-amino-acid oxidase: LCG60_12540, LCG60_13015.
  L-Isoleucine <=> (S)-3-Methyl-2-oxopentanoic acid. L-Isoleucine + 2-Oxoglutarate <=> (S)-3-Methyl-2-oxopentanoic acid + L-Glutamate (R02199, EC 2.6.1.42). Catalysed by branched-chain amino acid aminotransferase: ilvE.
  L-3-Aminoisobutanoate <=> (S)-Methylmalonate semialdehyde. L-3-Aminoisobutanoate + 2-Oxoglutarate <=> (S)-Methylmalonate semialdehyde + L-Glutamate (R04188, EC 2.6.1.22). Catalysed by 4-aminobutyrate aminotransferase / (S)-3-amino-2-methylpropionate transaminase / 5-aminovalerate transaminase: gabT (LCG60_23050).

The pathway described above: Valine, leucine and isoleucine degradation - Bacillus sp. SD-4
KEGG pathway basd00280
Class: Metabolism > Amino acid metabolism
